A KEGG organism pathway
Organism: Agathobacter rectalis DSM 17629 (Prokaryotes > Bacteria > Clostridia > Agathobacter)
Genes are placed on KEGG's reference pathway by orthology. The organism may not use every step.

Reaction sequence 1:
1) alpha-D-Glucose => alpha-D-Glucose 6-phosphate. ATP + alpha-D-Glucose <=> ADP + alpha-D-Glucose 6-phosphate (R01786, EC 2.7.1.2). Catalysed by glucokinase: EUR_08420.
2) alpha-D-Glucose 6-phosphate <=> D-Fructose 6-phosphate (R13199, EC 5.3.1.9). Catalysed by glucose-6-phosphate isomerase: EUR_31320.
3) D-Fructose 6-phosphate => D-Fructose 1,6-bisphosphate. ATP + D-Fructose 6-phosphate <=> ADP + D-Fructose 1,6-bisphosphate (R00756, EC 2.7.1.11). Catalysed by 6-phosphofructokinase 1: EUR_20890; ATP-dependent phosphofructokinase / diphosphate-dependent phosphofructokinase: EUR_28010, EUR_32140.
4) D-Fructose 1,6-bisphosphate <=> Glycerone phosphate + D-Glyceraldehyde 3-phosphate (R01068, EC 4.1.2.13). Catalysed by fructose-bisphosphate aldolase, class II: EUR_03210.
5) Glycerone phosphate <=> D-Glyceraldehyde 3-phosphate. D-Glyceraldehyde 3-phosphate <=> Glycerone phosphate (R01015, EC 5.3.1.1). Catalysed by triosephosphate isomerase (TIM): EUR_09380.
6) D-Glyceraldehyde 3-phosphate <=> 3-Phospho-D-glyceroyl phosphate. D-Glyceraldehyde 3-phosphate + Orthophosphate + NAD+ <=> 3-Phospho-D-glyceroyl phosphate + NADH + H+ (R01061, EC 1.2.1.12). Catalysed by glyceraldehyde 3-phosphate dehydrogenase (phosphorylating): EUR_09400.
7) 3-Phospho-D-glyceroyl phosphate <=> 3-Phospho-D-glycerate. ATP + 3-Phospho-D-glycerate <=> ADP + 3-Phospho-D-glyceroyl phosphate (R01512, EC 2.7.2.3). Catalysed by phosphoglycerate kinase: EUR_09390.
8) 3-Phospho-D-glycerate <=> 2-Phospho-D-glycerate. 2-Phospho-D-glycerate <=> 3-Phospho-D-glycerate (R01518, EC 5.4.2.11, 5.4.2.12). Catalysed by 2,3-bisphosphoglycerate-dependent phosphoglycerate mutase: EUR_02560; 2,3-bisphosphoglycerate-independent phosphoglycerate mutase: EUR_09370.
9) 2-Phospho-D-glycerate <=> Phosphoenolpyruvate. 2-Phospho-D-glycerate <=> Phosphoenolpyruvate + H2O (R00658, EC 4.2.1.11). Catalysed by enolase 1/2/3: EUR_24550.
10) Phosphoenolpyruvate => Pyruvate. ATP + Pyruvate <=> ADP + Phosphoenolpyruvate (R00200, EC 2.7.1.40). Catalysed by pyruvate kinase: EUR_05860.

Reaction sequence 2:
1) Oxaloacetate => Phosphoenolpyruvate. ATP + Oxaloacetate <=> ADP + Phosphoenolpyruvate + CO2 (R00341, EC 4.1.1.49). Catalysed by phosphoenolpyruvate carboxykinase (ATP): EUR_16600.
2) Phosphoenolpyruvate <=> 2-Phospho-D-glycerate. Reaction R00658 (EUR_24550), as in step 9 of reaction sequence 1.
3) 2-Phospho-D-glycerate <=> 3-Phospho-D-glycerate. Reaction R01518 (EUR_02560, EUR_09370), as in step 8 of reaction sequence 1.
4) 3-Phospho-D-glycerate <=> 3-Phospho-D-glyceroyl phosphate. Reaction R01512 (EUR_09390), as in step 7 of reaction sequence 1.
5) 3-Phospho-D-glyceroyl phosphate <=> D-Glyceraldehyde 3-phosphate. Reaction R01061 (EUR_09400), as in step 6 of reaction sequence 1.
6) D-Glyceraldehyde 3-phosphate <=> Glycerone phosphate. Reaction R01015 (EUR_09380), as in step 5 of reaction sequence 1.
7) Glycerone phosphate + D-Glyceraldehyde 3-phosphate <=> D-Fructose 1,6-bisphosphate. Reaction R01068 (EUR_03210), as in step 4 of reaction sequence 1.
8) D-Fructose 1,6-bisphosphate => D-Fructose 6-phosphate. D-Fructose 1,6-bisphosphate + H2O <=> D-Fructose 6-phosphate + Orthophosphate (R00762, EC 3.1.3.11). Catalysed by fructose-1,6-bisphosphatase III: EUR_10000, EUR_19720.

Further reactions:
- Pyruvate <=> Acetyl-CoA. 2 Reduced ferredoxin + Acetyl-CoA + CO2 + 2 H+ <=> 2 Oxidized ferredoxin + Pyruvate + CoA (R01196, EC 1.2.7.1). Catalysed by pyruvate-ferredoxin/flavodoxin oxidoreductase: EUR_09880.
- alpha-D-Glucose <=> beta-D-Glucose (R01602, EC 5.1.3.3). Catalysed by aldose 1-epimerase: EUR_00110.
- beta-D-Glucose => beta-D-Glucose 6-phosphate. ATP + beta-D-Glucose <=> ADP + beta-D-Glucose 6-phosphate (R01600, EC 2.7.1.2). Catalysed by glucokinase: EUR_08420.
- alpha-D-Glucose 6-phosphate <=> beta-D-Glucose 6-phosphate (R02739, EC 5.3.1.9). Catalysed by glucose-6-phosphate isomerase: EUR_31320.
- alpha-D-Glucose 6-phosphate <=> beta-D-Fructose 6-phosphate (R02740, EC 5.3.1.9). Catalysed by glucose-6-phosphate isomerase: EUR_31320.
- D-Fructose 6-phosphate <=> D-Fructose 1,6-bisphosphate. Diphosphate + D-Fructose 6-phosphate <=> Orthophosphate + D-Fructose 1,6-bisphosphate (R00764, EC 2.7.1.90). Catalysed by ATP-dependent phosphofructokinase / diphosphate-dependent phosphofructokinase: EUR_28010, EUR_32140.
- Pyruvate <=> Phosphoenolpyruvate. ATP + Pyruvate + Orthophosphate <=> AMP + Phosphoenolpyruvate + Diphosphate (R00206, EC 2.7.9.1). Catalysed by pyruvate, orthophosphate dikinase: EUR_14520.
- (S)-Lactate <=> Pyruvate. (S)-Lactate + NAD+ <=> Pyruvate + NADH + H+ (R00703, EC 1.1.1.27). Catalysed by L-lactate dehydrogenase: EUR_27930.
- D-Glucose 1-phosphate <=> alpha-D-Glucose 6-phosphate (R00959, EC 5.4.2.2). Catalysed by phosphoglucomutase: EUR_25390.
- D-Glucose => alpha-D-Glucose 6-phosphate. Protein N(pi)-phospho-L-histidine + D-Glucose <=> Protein histidine + alpha-D-Glucose 6-phosphate (R02738, EC 2.7.1.199). Catalysed by glucose PTS system EIICBA or EIICB component: EUR_10290.
- Salicin 6-phosphate => beta-D-Glucose 6-phosphate. Salicin 6-phosphate + H2O <=> Salicyl alcohol + beta-D-Glucose 6-phosphate (R05134, EC 3.2.1.86). Catalysed by 6-phospho-beta-glucosidase: EUR_32540.
- Arbutin 6-phosphate => beta-D-Glucose 6-phosphate. Arbutin 6-phosphate + H2O <=> Hydroquinone + beta-D-Glucose 6-phosphate (R05133, EC 3.2.1.86). Catalysed by 6-phospho-beta-glucosidase: EUR_32540.

Name of this pathway: Glycolysis / Gluconeogenesis - Agathobacter rectalis DSM 17629
KEGG pathway ert00010
Class: Metabolism > Carbohydrate metabolism

Modules complete in this genome:
- Glycolysis, core module involving three-carbon compounds (M00002)
- Gluconeogenesis, oxaloacetate => fructose-6P (M00003)
- Glycolysis (Embden-Meyerhof pathway), glucose => pyruvate (M00001)
- Pyruvate oxidation, pyruvate => acetyl-CoA (M00307)
